One subsystem of SRR9220478.asm1 (Gibbons-Lab/2021_microbiome_course_data), a genome-scale metabolic model of an organism or community that the file does not name: 13 reactions and 11 genes.
The model file names no subsystems; reactions are grouped by the subsystem or pathway that their identifiers have in BiGG, VMH, KEGG or MetaCyc, so a group may be only a fragment of its pathway.

1. Aldehyde dehydrogenase  propanal  NAD
   H2O + NAD+ + Propanal => 2 H+ + NADH + Propionate (n-C3:0)  (cytosol)
   Genes: k141_14_20
   MetaNetX MNXR95751

2. Aldehyde dehydrogenase  aminoacetaldehyde  NAD
   Aminoacetaldehyde C2H5NO + H2O + NAD+ => Glycine + 2 H+ + NADH  (cytosol)
   Genes: k141_14_20
   MetaNetX MNXR95752

3. Arabinose reductase, EC 1.1.1.2, 1.1.1.21
   L-Arabinose + H+ + NADPH <=> L Arabinitol + NADP+  (cytosol)
   Genes: k141_40_47
   MetaNetX MNXR95911

4. Beta glucosidase  cellobiose, EC 3.2.1.21, 3.2.1.74
   Cellobiose + H2O => 2 D-Glucose  (extracellular space)
   Genes: k141_36_31 or k141_39_186
   KEGG R00306, R06104; MetaNetX MNXR96241

5. Beta glucosidase  methyl alpha D glucoside, EC 3.2.1.21
   H2O + Alpha Methyl D glucoside => D-Glucose + Methanol  (extracellular space)
   Genes: k141_39_186
   MetaNetX MNXR142673

6. Beta glucosidase, EC 3.2.1.21
   H2O + Beta Methylglucoside => D-Glucose + Methanol  (extracellular space)
   Genes: k141_39_186
   MetaNetX MNXR96248

7. FORAMD, EC 3.5.1.49
   Formamide + H2O => Formate + Ammonium  (cytosol)
   Genes: k141_37_278
   Rhea 21948, 21949; KEGG R00524; MetaNetX MNXR99615

8. Glyoxalate carboligase, EC 4.1.1.47
   2 Glyoxylate + H+ => 2 Hydroxy 3 oxopropanoate + CO2  (cytosol)
   Genes: k141_10_161
   Rhea 10136, 10137; KEGG R00013; MetaNetX MNXR100303

9. 2 hydroxy 3 oxopropionate reductase  NAD, EC 1.1.1.60
   (R)-Glycerate + NAD+ <=> 2 Hydroxy 3 oxopropanoate + H+ + NADH  (cytosol)
   Genes: k141_43_11
   Rhea 18845, 18846; KEGG R01745; MetaNetX MNXR100682

10. Gluconokinase, EC 2.7.1.12
   ATP + D Gluconate <=> 6-Phospho-D-gluconate + ADP + H+  (cytosol)
   Genes: k141_19_27
   Rhea 19433, 19434; KEGG R01737; MetaNetX MNXR100390

11. Maltodextrin glucosidase  dextrin
   Dextrin + 2 H2O => 2 D-Glucose  (cytosol)
   Genes: k141_45_8
   MetaNetX MNXR101624

12. B phosphoglucomutase, EC 5.4.2.6
   Beta D glucose 6 phosphate <=> Beta D Glucose 1 phosphate  (cytosol)
   Genes: k141_13_31
   Rhea 20113, 20114; KEGG R02728; MetaNetX MNXR102549

13. Salicin 6 phosphate glucohydrolase, EC 3.2.1.86
   H2O + Salicin 6-phosphate => 2 Hydroxymethyl phenol + D-Glucose 6-phosphate  (cytosol)
   Genes: k141_39_186 or k141_39_187 or (k141_39_186 and k141_39_187)
   MetaNetX MNXR95104

Genes: k141_14_20, k141_40_47, k141_36_31, k141_39_186, k141_37_278, k141_10_161, k141_19_27, k141_43_11, k141_45_8, k141_13_31, k141_39_187

Subsystem: Carbohydrates and related molecules